Pentose phosphate pathway in an organism or community that the file does not name
Subsystem of NT5026 (franciscozorrilla/melanie_screen_GEMs), a genome-scale metabolic model of an organism or community that the file does not name. It holds 13 reactions and 27 genes.
The model file names no subsystems; reactions are grouped by the subsystem or pathway that their identifiers have in BiGG, VMH, KEGG or MetaCyc, so a group may be only a fragment of its pathway.

1. 2-dehydro-3-deoxy-phosphogluconate aldolase, EC 4.1.2.55
   2-Dehydro-3-deoxy-D-gluconate 6-phosphate -> Glyceraldehyde 3-phosphate + Pyruvate  (cytosol)
   Genes: NZ_CP022464_2_1901 or NZ_CP022464_2_3420 or NZ_CP022464_2_4911

2. Transaldolase, EC 2.2.1.2
   Glyceraldehyde 3-phosphate + Sedoheptulose 7-phosphate <-> D-Erythrose 4-phosphate + D-Fructose 6-phosphate  (cytosol)
   Genes: NZ_CP022464_2_5659

3. Sedoheptulose 1,7-bisphosphate D-glyceraldehyde-3-phosphate-lyase, EC 4.1.2.13
   Sedoheptulose 1,7-bisphosphate <-> Dihydroxyacetone phosphate + D-Erythrose 4-phosphate  (cytosol)
   Genes: NZ_CP022464_2_2390 or NZ_CP022464_2_3071 or NZ_CP022464_2_455 or NZ_CP022464_2_5003

4. Transketolase, EC 2.2.1.1
   D-Erythrose 4-phosphate + D-Xylulose 5-phosphate <-> D-Fructose 6-phosphate + Glyceraldehyde 3-phosphate  (cytosol)
   Genes: NZ_CP022464_2_4281 or (NZ_CP022464_2_1027 and NZ_CP022464_2_1028) or (NZ_CP022464_2_1330 and NZ_CP022464_2_4570)

5. Transketolase, EC 2.2.1.1
   Alpha-D-Ribose 5-phosphate + D-Xylulose 5-phosphate <-> Glyceraldehyde 3-phosphate + Sedoheptulose 7-phosphate  (cytosol)
   Genes: NZ_CP022464_2_4281 or (NZ_CP022464_2_1027 and NZ_CP022464_2_1028) or (NZ_CP022464_2_1330 and NZ_CP022464_2_4570)

6. Phosphofructokinase (s7p), EC 2.7.1.11
   ATP + Sedoheptulose 7-phosphate -> ADP + H+ + Sedoheptulose 1,7-bisphosphate  (cytosol)
   Genes: NZ_CP022464_2_3350 or NZ_CP022464_2_4141 or NZ_CP022464_2_5002

7. Glucose 6-phosphate dehydrogenase, EC 1.1.1.49
   D-Glucose 6-phosphate + NADP+ <-> 6-phospho-D-glucono-1,5-lactone + H+ + NADPH  (cytosol)
   Genes: NZ_CP022464_2_541

8. 6-phosphogluconolactonase, EC 3.1.1.31
   6-phospho-D-glucono-1,5-lactone + H2O -> 6-Phospho-D-gluconate + H+  (cytosol)
   Genes: NZ_CP022464_2_80

9. Phosphogluconate dehydrogenase, EC 1.1.1.44
   6-Phospho-D-gluconate + NADP+ -> CO2 + NADPH + D-Ribulose 5-phosphate  (cytosol)
   Genes: NZ_CP022464_2_542

10. Ribulose 5-phosphate 3-epimerase, EC 5.1.3.1
   D-Ribulose 5-phosphate <-> D-Xylulose 5-phosphate  (cytosol)
   Genes: NZ_CP022464_2_1905 or NZ_CP022464_2_3259 or NZ_CP022464_2_719

11. Ribose-5-phosphate isomerase, EC 5.3.1.6
   Alpha-D-Ribose 5-phosphate <-> D-Ribulose 5-phosphate  (cytosol)
   Genes: NZ_CP022464_2_1590 or NZ_CP022464_2_5033 or NZ_CP022464_2_540 or NZ_CP022464_2_5627

12. Glucose 6 phosphate isomerase, EC 5.3.1.9
   D-Glucose 6-phosphate <-> Beta D glucose 6 phosphate  (cytosol)
   Genes: NZ_CP022464_2_308

13. Beta-D-Glucose-6-phosphate NADP+ 1-oxoreductase, EC 1.1.1.49
   NADP+ + Beta D glucose 6 phosphate -> 6-phospho-D-glucono-1,5-lactone + H+ + NADPH  (cytosol)
   Genes: NZ_CP022464_2_541

Genes: NZ_CP022464_2_1901, NZ_CP022464_2_3420, NZ_CP022464_2_4911, NZ_CP022464_2_2390, NZ_CP022464_2_3071, NZ_CP022464_2_455, NZ_CP022464_2_5003, NZ_CP022464_2_541, NZ_CP022464_2_308, NZ_CP022464_2_542, NZ_CP022464_2_3350, NZ_CP022464_2_4141, NZ_CP022464_2_5002, NZ_CP022464_2_80, NZ_CP022464_2_1905, NZ_CP022464_2_3259, NZ_CP022464_2_719, NZ_CP022464_2_1590, NZ_CP022464_2_5033, NZ_CP022464_2_540, NZ_CP022464_2_5627, NZ_CP022464_2_5659, NZ_CP022464_2_4281, NZ_CP022464_2_1027, NZ_CP022464_2_1028, NZ_CP022464_2_1330, NZ_CP022464_2_4570